# Carbon metabolism - Lignipirellula cremea
KEGG pathway lcre01200
Organism: Lignipirellula cremea (Prokaryotes > Bacteria > Planctomycetota > Lignipirellula)
Derived from the reference map by orthology, which does not show that the pathway is active here.
Class: Pathway map

Carbon metabolism is the most basic aspect of life. This map presents an overall view of central carbon metabolism, where the number of carbons is shown for each compound denoted by a circle, excluding a cofactor (CoA, CoM, THF, or THMPT) that is replaced by an asterisk. The map contains carbon utilization pathways of glycolysis (map00010), pentose phosphate pathway (map00030), and citrate cycle (map00020), and six known carbon fixation pathways (map00710 and map00720) as well as some pathways of methane metabolism (map00680). The six carbon fixation pathways are: (1) reductive pentose phosphate cycle (Calvin cycle) in plants and cyanobacteria that perform oxygenic photosynthesis, (2) reductive citrate cycle in photosynthetic green sulfur bacteria and some chemolithoautotrophs, (3) 3-hydroxypropionate bi-cycle in photosynthetic green nonsulfur bacteria, two variants of 4-hydroxybutyrate pathways in Crenarchaeota called (4) hydroxypropionate-hydroxybutyrate cycle and (5) dicarboxylate-hydroxybutyrate cycle, and (6) reductive acetyl-CoA pathway in methanogenic bacteria.

Pentose phosphate pathway (Pentose phosphate cycle) (module M00004, complete in this genome)
1) beta-D-Glucose 6-phosphate => D-Glucono-1,5-lactone 6-phosphate. beta-D-Glucose 6-phosphate + NADP+ <=> D-Glucono-1,5-lactone 6-phosphate + NADPH + H+ (R02736, EC 1.1.1.363, 1.1.1.49). Catalysed by glucose-6-phosphate 1-dehydrogenase: zwf (Pla8534_41880). Alternatively: beta-D-Glucose 6-phosphate + NAD+ <=> D-Glucono-1,5-lactone 6-phosphate + NADH + H+ (R10907, EC 1.1.1.363). Catalysed by glucose-6-phosphate 1-dehydrogenase: zwf.
2) D-Glucono-1,5-lactone 6-phosphate => 6-Phospho-D-gluconate. D-Glucono-1,5-lactone 6-phosphate + H2O <=> 6-Phospho-D-gluconate (R02035, EC 3.1.1.31). Catalysed by 6-phosphogluconolactonase: pgl_2 (Pla8534_20880); 6-phosphogluconolactonase: pgl_1 (Pla8534_16520), pgl_3 (Pla8534_28610), pgl_4 (Pla8534_31870), pgl_5 (Pla8534_43760).
3) 6-Phospho-D-gluconate => D-Ribulose 5-phosphate. 6-Phospho-D-gluconate + NADP+ <=> D-Ribulose 5-phosphate + CO2 + NADPH + H+ (R01528, EC 1.1.1.44). Catalysed by 6-phosphogluconate dehydrogenase: gndA (Pla8534_38690). Alternatively: 6-Phospho-D-gluconate + NAD+ <=> D-Ribulose 5-phosphate + CO2 + NADH + H+ (R10221, EC 1.1.1.343). Catalysed by 6-phosphogluconate dehydrogenase: gndA.
4) D-Ribulose 5-phosphate <=> D-Xylulose 5-phosphate (R01529, EC 5.1.3.1). Catalysed by ribulose-phosphate 3-epimerase: rpe (Pla8534_41570).
5) From the product of step 3: D-Ribulose 5-phosphate <=> D-Ribose 5-phosphate. D-Ribose 5-phosphate <=> D-Ribulose 5-phosphate (R01056, EC 5.3.1.6). Catalysed by ribose 5-phosphate isomerase A: rpiA (Pla8534_20070).
6) D-Ribose 5-phosphate + D-Xylulose 5-phosphate <=> Sedoheptulose 7-phosphate + D-Glyceraldehyde 3-phosphate. Sedoheptulose 7-phosphate + D-Glyceraldehyde 3-phosphate <=> D-Ribose 5-phosphate + D-Xylulose 5-phosphate (R01641, EC 2.2.1.1). Catalysed by transketolase: tkt (Pla8534_05140), dxs_2 (Pla8534_69510), fas2 (Pla8534_69520).
7) Sedoheptulose 7-phosphate + D-Glyceraldehyde 3-phosphate <=> D-Erythrose 4-phosphate + D-Fructose 6-phosphate (R08575, EC 2.2.1.2). Catalysed by transaldolase: tal (Pla8534_21480).
8) D-Erythrose 4-phosphate + D-Xylulose 5-phosphate <=> D-Fructose 6-phosphate + D-Glyceraldehyde 3-phosphate. D-Fructose 6-phosphate + D-Glyceraldehyde 3-phosphate <=> D-Erythrose 4-phosphate + D-Xylulose 5-phosphate (R01067, EC 2.2.1.1). Catalysed by transketolase: tkt, dxs_2, fas2.
9) D-Fructose 6-phosphate <=> alpha-D-Glucose 6-phosphate. alpha-D-Glucose 6-phosphate <=> D-Fructose 6-phosphate (R13199, EC 5.3.1.9). Catalysed by glucose-6-phosphate isomerase: pgi (Pla8534_38790).
10) alpha-D-Glucose 6-phosphate <=> beta-D-Glucose 6-phosphate (R02739, EC 5.3.1.9). Catalysed by glucose-6-phosphate isomerase: pgi.

Glycolysis (Embden-Meyerhof pathway), glucose => pyruvate (module M00001, complete in this genome)
1) alpha-D-Glucose => alpha-D-Glucose 6-phosphate. ATP + alpha-D-Glucose <=> ADP + alpha-D-Glucose 6-phosphate (R01786, EC 2.7.1.2). Catalysed by glucokinase: glcK_1 (Pla8534_20380), glcK_2 (Pla8534_61300), glkA (Pla8534_65410).
2) alpha-D-Glucose 6-phosphate <=> D-Fructose 6-phosphate. Reaction R13199 (pgi), as in step 9 of module M00004.
3) D-Fructose 6-phosphate => D-Fructose 1,6-bisphosphate. ATP + D-Fructose 6-phosphate <=> ADP + D-Fructose 1,6-bisphosphate (R00756, EC 2.7.1.11). Catalysed by 6-phosphofructokinase 1: pfkA_3 (Pla8534_67940); ATP-dependent phosphofructokinase / diphosphate-dependent phosphofructokinase: pfkA_1 (Pla8534_09290), pfkA1_1 (Pla8534_11360), pfkA_2 (Pla8534_11970), pfp (Pla8534_25780), pfkA1_2 (Pla8534_28360).
4) D-Fructose 1,6-bisphosphate <=> Glycerone phosphate + D-Glyceraldehyde 3-phosphate (R01068, EC 4.1.2.13). Catalysed by fructose-bisphosphate aldolase, class I: Pla8534_68480; fructose-bisphosphate aldolase, class II: fbaA (Pla8534_59820).
5) Glycerone phosphate <=> D-Glyceraldehyde 3-phosphate. D-Glyceraldehyde 3-phosphate <=> Glycerone phosphate (R01015, EC 5.3.1.1). Catalysed by triosephosphate isomerase (TIM): Pla8534_20260.
6) D-Glyceraldehyde 3-phosphate <=> 3-Phospho-D-glyceroyl phosphate. D-Glyceraldehyde 3-phosphate + Orthophosphate + NAD+ <=> 3-Phospho-D-glyceroyl phosphate + NADH + H+ (R01061, EC 1.2.1.12). Catalysed by glyceraldehyde 3-phosphate dehydrogenase (phosphorylating): gapA (Pla8534_07170).
7) 3-Phospho-D-glyceroyl phosphate <=> 3-Phospho-D-glycerate. ATP + 3-Phospho-D-glycerate <=> ADP + 3-Phospho-D-glyceroyl phosphate (R01512, EC 2.7.2.3). Catalysed by phosphoglycerate kinase: pgk (Pla8534_32650).
8) 3-Phospho-D-glycerate <=> 2-Phospho-D-glycerate. 2-Phospho-D-glycerate <=> 3-Phospho-D-glycerate (R01518, EC 5.4.2.12). Catalysed by 2,3-bisphosphoglycerate-independent phosphoglycerate mutase: Pla8534_47760, Pla8534_63590.
9) 2-Phospho-D-glycerate <=> Phosphoenolpyruvate. 2-Phospho-D-glycerate <=> Phosphoenolpyruvate + H2O (R00658, EC 4.2.1.11). Catalysed by enolase 1/2/3: eno (Pla8534_41190).
10) Phosphoenolpyruvate => Pyruvate. ATP + Pyruvate <=> ADP + Phosphoenolpyruvate (R00200, EC 2.7.1.40). Catalysed by pyruvate kinase: pyk (Pla8534_16240), ttuE (Pla8534_16250).

Citrate cycle (TCA cycle, Krebs cycle) (module M00009, complete in this genome)
1) Acetyl-CoA + Oxaloacetate <=> Citrate. Citrate + CoA <=> Acetyl-CoA + H2O + Oxaloacetate (R00351, EC 2.3.3.1, 2.3.3.5). Catalysed by citrate synthase: gltA2 (Pla8534_32730); 2-methylcitrate synthase: citZ (Pla8534_27200).
2) Citrate => Isocitrate. Citrate <=> cis-Aconitate + H2O (R01325, EC 4.2.1.3). Catalysed by aconitate hydratase A / 2-methylisocitrate dehydratase: acn (Pla8534_58380). Then: Isocitrate <=> cis-Aconitate + H2O (R01900, EC 4.2.1.3). Catalysed by aconitate hydratase A / 2-methylisocitrate dehydratase: acn. Alternatively: Citrate <=> Isocitrate (R01324, EC 4.2.1.3). Catalysed by aconitate hydratase A / 2-methylisocitrate dehydratase: acn.
3) Isocitrate <=> 2-Oxoglutarate. Isocitrate + NAD+ <=> 2-Oxoglutarate + CO2 + NADH + H+ (R00709, EC 1.1.1.41). Catalysed by isocitrate dehydrogenase (NAD+): icd (Pla8534_40010).
4) 2-Oxoglutarate + Enzyme N6-(lipoyl)lysine => [Dihydrolipoyllysine-residue succinyltransferase] S-succinyldihydrolipoyllysine. 2-Oxoglutarate + Thiamin diphosphate <=> 3-Carboxy-1-hydroxypropyl-ThPP + CO2 (R00621, EC 1.2.4.2). Catalysed by 2-oxoglutarate dehydrogenase E1 component: sucA (Pla8534_28080). Then: 3-Carboxy-1-hydroxypropyl-ThPP + Enzyme N6-(lipoyl)lysine <=> [Dihydrolipoyllysine-residue succinyltransferase] S-succinyldihydrolipoyllysine + Thiamin diphosphate (R03316, EC 1.2.4.2). Catalysed by 2-oxoglutarate dehydrogenase E1 component: sucA. Alternatively: 2-Oxoglutarate + Enzyme N6-(lipoyl)lysine <=> [Dihydrolipoyllysine-residue succinyltransferase] S-succinyldihydrolipoyllysine + CO2 (R01700, EC 1.2.4.2). Catalysed by 2-oxoglutarate dehydrogenase E1 component: sucA.
5) [Dihydrolipoyllysine-residue succinyltransferase] S-succinyldihydrolipoyllysine => Succinyl-CoA + Enzyme N6-(dihydrolipoyl)lysine. Succinyl-CoA + Enzyme N6-(dihydrolipoyl)lysine <=> CoA + [Dihydrolipoyllysine-residue succinyltransferase] S-succinyldihydrolipoyllysine (R02570, EC 2.3.1.61). Catalysed by 2-oxoglutarate dehydrogenase E2 component (dihydrolipoamide succinyltransferase): sucB (Pla8534_38920).
6) Enzyme N6-(dihydrolipoyl)lysine => Enzyme N6-(lipoyl)lysine. Enzyme N6-(dihydrolipoyl)lysine + NAD+ <=> Enzyme N6-(lipoyl)lysine + NADH + H+ (R07618, EC 1.8.1.4). Catalysed by dihydrolipoyl dehydrogenase: lpdA (Pla8534_12790).
Alternative to steps 4-5: 2-Oxoglutarate <=> Succinyl-CoA. 2 Reduced ferredoxin + Succinyl-CoA + CO2 + 2 H+ <=> 2 Oxidized ferredoxin + 2-Oxoglutarate + CoA (R01197, EC 1.2.7.11, 1.2.7.3). Catalysed by 2-oxoglutarate/2-oxoacid ferredoxin oxidoreductase subunit alpha: korA (Pla8534_60610); 2-oxoglutarate/2-oxoacid ferredoxin oxidoreductase subunit beta: korB (Pla8534_60620).
7) Succinyl-CoA <=> Succinate. ATP + Succinate + CoA <=> ADP + Orthophosphate + Succinyl-CoA (R00405, EC 6.2.1.5). Catalysed by succinyl-CoA synthetase alpha subunit: sucD_2 (Pla8534_36820); succinyl-CoA synthetase beta subunit: sucC (Pla8534_36810).
8) Succinate <=> Fumarate. Quinone + Succinate <=> Hydroquinone + Fumarate (R02164, EC 1.3.5.1). Catalysed by succinate dehydrogenase flavoprotein subunit: frdA (Pla8534_34640); succinate dehydrogenase iron-sulfur subunit: frdB_1 (Pla8534_18610), frdB_2 (Pla8534_34650); succinate dehydrogenase cytochrome b subunit: sdhC (Pla8534_34630).
9) Fumarate <=> (S)-Malate. (S)-Malate <=> Fumarate + H2O (R01082, EC 4.2.1.2). Catalysed by fumarate hydratase, class II: fumC (Pla8534_61410).
10) (S)-Malate <=> Oxaloacetate. (S)-Malate + NAD+ <=> Oxaloacetate + NADH + H+ (R00342, EC 1.1.1.37). Catalysed by malate dehydrogenase: mdh (Pla8534_31190).

Methylcitrate cycle (module M00982, complete in this genome)
1) Oxaloacetate + Propanoyl-CoA <=> 2-Methylcitrate. 2-Methylcitrate + CoA <=> Propanoyl-CoA + Oxaloacetate + H2O (R00931, EC 2.3.3.5). Catalysed by 2-methylcitrate synthase: citZ.
2) 2-Methylcitrate => 2-Methyl-trans-aconitate. Reaction R11263. No gene is listed for this step.
3) 2-Methyl-trans-aconitate => (Z)-But-2-ene-1,2,3-tricarboxylate. Reaction R11264. No gene is listed for this step.
Alternative to steps 2-3: 2-Methylcitrate => (Z)-But-2-ene-1,2,3-tricarboxylate. 2-Methylcitrate <=> (Z)-But-2-ene-1,2,3-tricarboxylate + H2O (R04424, EC 4.2.1.79). Catalysed by 2-methylcitrate dehydratase: prpD (Pla8534_51700).
4) (Z)-But-2-ene-1,2,3-tricarboxylate <=> (2S,3R)-3-Hydroxybutane-1,2,3-tricarboxylate. (2S,3R)-3-Hydroxybutane-1,2,3-tricarboxylate <=> (Z)-But-2-ene-1,2,3-tricarboxylate + H2O (R04425, EC 4.2.1.99). Catalysed by aconitate hydratase A / 2-methylisocitrate dehydratase: acn.
5) (2S,3R)-3-Hydroxybutane-1,2,3-tricarboxylate <=> Succinate. (2S,3R)-3-Hydroxybutane-1,2,3-tricarboxylate <=> Pyruvate + Succinate (R00409, EC 4.1.3.30). Catalysed by methylisocitrate lyase: prpB (Pla8534_12470).
6) Succinate <=> Fumarate. Reaction R02164 (frdA, frdB_1, frdB_2, sdhC), as in step 8 of module M00009.
7) Fumarate <=> (S)-Malate. Reaction R01082 (fumC), as in step 9 of module M00009.
8) (S)-Malate <=> Oxaloacetate. Reaction R00342 (mdh), as in step 10 of module M00009.

Glycine cleavage system (module M00621, complete in this genome)
1) Glycine + Lipoylprotein <=> [Protein]-S8-aminomethyldihydrolipoyllysine + CO2 (R03425, EC 1.4.4.2). Catalysed by glycine cleavage system P protein (glycine dehydrogenase) subunit 1: gcvPA (Pla8534_51420); glycine cleavage system P protein (glycine dehydrogenase) subunit 2: gcvPB (Pla8534_51410).
2) [Protein]-S8-aminomethyldihydrolipoyllysine + Tetrahydrofolate <=> Dihydrolipoylprotein + 5,10-Methylenetetrahydrofolate + Ammonia (R04125, EC 2.1.2.10). Catalysed by glycine cleavage system T protein (aminomethyltransferase): gcvT_1 (Pla8534_45350).
3) Dihydrolipoylprotein => Lipoylprotein. Dihydrolipoylprotein + NAD+ <=> Lipoylprotein + NADH + H+ (R03815, EC 1.8.1.4). Catalysed by dihydrolipoyl dehydrogenase: lpdA.
4) From the substrate of step 2: Glycine + Tetrahydrofolate => Ammonia + 5,10-Methylenetetrahydrofolate. Glycine + Tetrahydrofolate + NAD+ <=> 5,10-Methylenetetrahydrofolate + Ammonia + CO2 + NADH + H+ (R01221, EC 1.4.1.27). Catalysed by glycine cleavage system P protein (glycine dehydrogenase) subunit 1: gcvPA; glycine cleavage system P protein (glycine dehydrogenase) subunit 2: gcvPB; dihydrolipoyl dehydrogenase: lpdA; glycine cleavage system T protein (aminomethyltransferase): gcvT_1; glycine cleavage system H protein: gcvH_1 (Pla8534_45360), gcvH_2 (Pla8534_61480).

Pyruvate oxidation, pyruvate => acetyl-CoA (module M00307, complete in this genome)
1) Pyruvate + Thiamin diphosphate => 2-(alpha-Hydroxyethyl)thiamine diphosphate. Pyruvate + Thiamin diphosphate <=> 2-(alpha-Hydroxyethyl)thiamine diphosphate + CO2 (R00014, EC 1.2.4.1). Catalysed by pyruvate dehydrogenase E1 component: aceE (Pla8534_50730).
2) 2-(alpha-Hydroxyethyl)thiamine diphosphate + Enzyme N6-(lipoyl)lysine <=> [Dihydrolipoyllysine-residue acetyltransferase] S-acetyldihydrolipoyllysine + Thiamin diphosphate (R03270, EC 1.2.4.1). Catalysed by pyruvate dehydrogenase E1 component: aceE.
3) [Dihydrolipoyllysine-residue acetyltransferase] S-acetyldihydrolipoyllysine => Acetyl-CoA + Enzyme N6-(dihydrolipoyl)lysine. Acetyl-CoA + Enzyme N6-(dihydrolipoyl)lysine <=> CoA + [Dihydrolipoyllysine-residue acetyltransferase] S-acetyldihydrolipoyllysine (R02569, EC 2.3.1.12). Catalysed by pyruvate dehydrogenase E2 component (dihydrolipoyllysine-residue acetyltransferase): pdhC (Pla8534_50740).
Alternative to steps 1-3: Pyruvate => Acetyl-CoA. Pyruvate + CoA + NAD+ <=> Acetyl-CoA + CO2 + NADH + H+ (R00209, EC 1.2.1.104). Catalysed by pyruvate dehydrogenase E1 component: aceE; dihydrolipoyl dehydrogenase: lpdA; pyruvate dehydrogenase E2 component (dihydrolipoyllysine-residue acetyltransferase): pdhC. Alternatively: 2 Reduced ferredoxin + Acetyl-CoA + CO2 + 2 H+ <=> 2 Oxidized ferredoxin + Pyruvate + CoA (R01196, EC 1.2.7.1, 1.2.7.11). Catalysed by 2-oxoglutarate/2-oxoacid ferredoxin oxidoreductase subunit alpha: korA; 2-oxoglutarate/2-oxoacid ferredoxin oxidoreductase subunit beta: korB; pyruvate-ferredoxin/flavodoxin oxidoreductase: nifJ (Pla8534_67870). Alternatively: Pyruvate + CoA + Oxidized flavodoxin <=> Acetyl-CoA + CO2 + Reduced flavodoxin (R10866, EC 1.2.8.1). Catalysed by pyruvate-ferredoxin/flavodoxin oxidoreductase: nifJ.
4) Enzyme N6-(dihydrolipoyl)lysine => Enzyme N6-(lipoyl)lysine. Reaction R07618 (lpdA), as in step 6 of module M00009.

Cysteine biosynthesis, serine => cysteine (module M00021, complete in this genome)
1) L-Serine => O-Acetyl-L-serine. L-Serine + Acetyl-CoA <=> O-Acetyl-L-serine + CoA (R00586, EC 2.3.1.30). Catalysed by serine O-acetyltransferase: cysE (Pla8534_24780).
2) O-Acetyl-L-serine + Hydrogen sulfide => L-Cysteine. O-Acetyl-L-serine + Hydrogen sulfide <=> L-Cysteine + Acetate (R00897, EC 2.5.1.47). Catalysed by cysteine synthase: cysK1_1 (Pla8534_01060), cysK1_2 (Pla8534_02090), cysK (Pla8534_55880).

Phosphate acetyltransferase-acetate kinase pathway, acetyl-CoA => acetate (module M00579, complete in this genome)
1) Acetyl-CoA <=> Acetyl phosphate. Acetyl-CoA + Orthophosphate <=> CoA + Acetyl phosphate (R00230, EC 2.3.1.8). Catalysed by putative phosphotransacetylase: pduL (Pla8534_08970).
2) Acetyl phosphate <=> Acetate. ATP + Acetate <=> ADP + Acetyl phosphate (R00315, EC 2.7.2.1). Catalysed by acetate kinase: ackA (Pla8534_09000), pduW (Pla8534_68510).

Reductive pentose phosphate cycle (Calvin cycle) (module M00165, partly present)
1) CO2 + D-Ribulose 1,5-bisphosphate => 3-Phospho-D-glycerate. Reaction R00024. No gene is listed for this step.
2) 3-Phospho-D-glycerate <=> 3-Phospho-D-glyceroyl phosphate. Reaction R01512 (pgk), as in step 7 of module M00001.
3) 3-Phospho-D-glyceroyl phosphate <=> D-Glyceraldehyde 3-phosphate. Reaction R01061 (gapA), as in step 6 of module M00001.
4) D-Glyceraldehyde 3-phosphate <=> Glycerone phosphate. Reaction R01015 (Pla8534_20260), as in step 5 of module M00001.
5) D-Glyceraldehyde 3-phosphate + Glycerone phosphate <=> D-Fructose 1,6-bisphosphate. Reaction R01068 (Pla8534_68480, fbaA), as in step 4 of module M00001.
6) D-Fructose 1,6-bisphosphate => D-Fructose 6-phosphate. D-Fructose 1,6-bisphosphate + H2O <=> D-Fructose 6-phosphate + Orthophosphate (R00762, EC 3.1.3.11). Catalysed by fructose-1,6-bisphosphatase I: fbp (Pla8534_52860).
7) D-Fructose 6-phosphate + D-Glyceraldehyde 3-phosphate <=> D-Erythrose 4-phosphate + D-Xylulose 5-phosphate. Reaction R01067 (tkt, dxs_2, fas2), as in step 8 of module M00004.
8) D-Erythrose 4-phosphate + Glycerone phosphate => Sedoheptulose 1,7-bisphosphate. Sedoheptulose 1,7-bisphosphate <=> Glycerone phosphate + D-Erythrose 4-phosphate (R01829, EC 4.1.2.13). Catalysed by fructose-bisphosphate aldolase, class I: Pla8534_68480; fructose-bisphosphate aldolase, class II: fbaA.
9) From the product of step 7: D-Erythrose 4-phosphate + D-Fructose 6-phosphate <=> Sedoheptulose 7-phosphate + D-Glyceraldehyde 3-phosphate. Reaction R08575 (tal), as in step 7 of module M00004.
10) From the product of step 8: Sedoheptulose 1,7-bisphosphate => Sedoheptulose 7-phosphate. Reaction R01845. No gene is listed for this step.
11) Sedoheptulose 7-phosphate + D-Glyceraldehyde 3-phosphate <=> D-Ribose 5-phosphate + D-Xylulose 5-phosphate. Reaction R01641 (tkt, dxs_2, fas2), as in step 6 of module M00004.
12) D-Ribose 5-phosphate <=> D-Ribulose 5-phosphate. Reaction R01056 (rpiA), as in step 5 of module M00004.
13) From the product of step 11: D-Xylulose 5-phosphate <=> D-Ribulose 5-phosphate. Reaction R01529 (rpe), as in step 4 of module M00004.
14) D-Ribulose 5-phosphate => D-Ribulose 1,5-bisphosphate. Reaction R01523. No gene is listed for this step.

Reductive citrate cycle (Arnon-Buchanan cycle) (module M00173, partly present)
1) Acetyl-CoA <=> Pyruvate. Reaction R01196 (korA, korB, nifJ), as in the alternative to steps 1-3 of module M00307. Alternatively: Reaction R10866 (nifJ), as in the alternative to steps 1-3 of module M00307.
2) Pyruvate => Phosphoenolpyruvate. ATP + Pyruvate + Orthophosphate <=> AMP + Phosphoenolpyruvate + Diphosphate (R00206, EC 2.7.9.1). Catalysed by pyruvate, orthophosphate dikinase: ppdK (Pla8534_23590).
3) Phosphoenolpyruvate => Oxaloacetate. Orthophosphate + Oxaloacetate <=> H2O + Phosphoenolpyruvate + CO2 (R00345, EC 4.1.1.31). Catalysed by phosphoenolpyruvate carboxylase: ppc (Pla8534_02650).
Alternative to steps 2-3: Pyruvate => Oxaloacetate. ATP + Pyruvate + HCO3- <=> ADP + Orthophosphate + Oxaloacetate (R00344, EC 6.4.1.1). Catalysed by pyruvate carboxylase subunit B: cfiA (Pla8534_41110).
4) Oxaloacetate <=> (S)-Malate. Reaction R00342 (mdh), as in step 10 of module M00009.
5) (S)-Malate <=> Fumarate. Reaction R01082 (fumC), as in step 9 of module M00009.
6) Fumarate <=> Succinate. Reaction R02164 (frdA, frdB_1, frdB_2, sdhC), as in step 8 of module M00009.
7) Succinate <=> Succinyl-CoA. Reaction R00405 (sucD_2, sucC), as in step 7 of module M00009.
8) Succinyl-CoA <=> 2-Oxoglutarate. Reaction R01197 (korA, korB), as in the alternative to steps 4-5 of module M00009.
9) 2-Oxoglutarate <=> Isocitrate. Reaction R00267. No gene is listed for this step.
10) Isocitrate => cis-Aconitate. Reaction R01900 (acn), as in step 2 of module M00009.
11) cis-Aconitate => Citrate. Reaction R01325 (acn), as in step 2 of module M00009.
12) Citrate => (3S)-Citryl-CoA. Reaction R01322. No gene is listed for this step.
13) (3S)-Citryl-CoA => Oxaloacetate + Acetyl-CoA. Reaction R00354. No gene is listed for this step.

Formaldehyde assimilation, serine pathway (module M00346, partly present)
1) Glycine => L-Serine. 5,10-Methylenetetrahydrofolate + Glycine + H2O <=> Tetrahydrofolate + L-Serine (R00945, EC 2.1.2.1). Catalysed by glycine hydroxymethyltransferase: glyA (Pla8534_47970).
2) L-Serine => Hydroxypyruvate. L-Serine + Glyoxylate <=> Hydroxypyruvate + Glycine (R00588, EC 2.6.1.45). Catalysed by alanine-glyoxylate transaminase / serine-glyoxylate transaminase / serine-pyruvate transaminase: pucG (Pla8534_60110).
3) Hydroxypyruvate => D-Glycerate. Reaction R01388. No gene is listed for this step.
4) D-Glycerate => 2-Phospho-D-glycerate. D-Glycerate + ATP <=> 2-Phospho-D-glycerate + ADP (R08572, EC 2.7.1.165). Catalysed by glycerate 2-kinase: ttuD (Pla8534_60850).
5) 2-Phospho-D-glycerate <=> Phosphoenolpyruvate. Reaction R00658 (eno), as in step 9 of module M00001.
6) Phosphoenolpyruvate => Oxaloacetate. Reaction R00345 (ppc), as in step 3 of module M00173.
7) Oxaloacetate <=> (S)-Malate. Reaction R00342 (mdh), as in step 10 of module M00009.
8) (S)-Malate => L-Malyl-CoA. Reaction R01256. No gene is listed for this step.
9) L-Malyl-CoA <=> Glyoxylate. Reaction R00473. No gene is listed for this step.
10) Glyoxylate => Glycine. Reaction R00588 (pucG), as in step 2 of module M00346.

Semi-phosphorylative Entner-Doudoroff pathway, gluconate => glycerate-3P (module M00308, partly present)
1) D-Gluconic acid => 2-Dehydro-3-deoxy-D-gluconate. Reaction R01538. No gene is listed for this step.
2) 2-Dehydro-3-deoxy-D-gluconate => 2-Dehydro-3-deoxy-6-phospho-D-gluconate. ATP + 2-Dehydro-3-deoxy-D-gluconate <=> ADP + 2-Dehydro-3-deoxy-6-phospho-D-gluconate (R01541, EC 2.7.1.45). Catalysed by 2-dehydro-3-deoxygluconokinase: kdgK (Pla8534_37560).
3) 2-Dehydro-3-deoxy-6-phospho-D-gluconate <=> D-Glyceraldehyde 3-phosphate + Pyruvate (R05605, EC 4.1.2.14). Catalysed by 2-dehydro-3-deoxyphosphogluconate aldolase / (4S)-4-hydroxy-2-oxoglutarate aldolase: kdgA (Pla8534_35440).
4) D-Glyceraldehyde 3-phosphate <=> 3-Phospho-D-glyceroyl phosphate. Reaction R01061 (gapA), as in step 6 of module M00001.
5) 3-Phospho-D-glyceroyl phosphate <=> 3-Phospho-D-glycerate. Reaction R01512 (pgk), as in step 7 of module M00001.

Serine biosynthesis, glycerate-3P => serine (module M00020, partly present)
1) 3-Phospho-D-glycerate => 3-Phosphonooxypyruvate. 3-Phospho-D-glycerate + NAD+ <=> 3-Phosphonooxypyruvate + NADH + H+ (R01513, EC 1.1.1.95). Catalysed by D-3-phosphoglycerate dehydrogenase / 2-oxoglutarate reductase: serA_1 (Pla8534_14470), serA_2 (Pla8534_20610).
2) 3-Phosphonooxypyruvate => O-Phospho-L-serine. O-Phospho-L-serine + 2-Oxoglutarate <=> 3-Phosphonooxypyruvate + L-Glutamate (R04173, EC 2.6.1.52). Catalysed by phosphoserine aminotransferase: serC (Pla8534_14480).
3) O-Phospho-L-serine => L-Serine. Reaction R00582. No gene is listed for this step.

Further reactions
Acetyl-CoA => Malonyl-CoA. ATP + Acetyl-CoA + HCO3- <=> ADP + Orthophosphate + Malonyl-CoA (R00742, EC 6.4.1.2). Catalysed by acetyl-CoA carboxylase, biotin carboxylase subunit: accC (Pla8534_45990); acetyl-CoA carboxylase carboxyl transferase subunit alpha: accA (Pla8534_61920); acetyl-CoA carboxylase carboxyl transferase subunit beta: accD (Pla8534_41550); acetyl-CoA carboxylase biotin carboxyl carrier protein: accB (Pla8534_46000).
3-Hydroxypropionyl-CoA => Propenoyl-CoA. 3-Hydroxypropionyl-CoA <=> Propenoyl-CoA + H2O (R03045, EC 4.2.1.17). Catalysed by 3-hydroxyacyl-CoA dehydrogenase / enoyl-CoA hydratase / 3-hydroxybutyryl-CoA epimerase / enoyl-CoA isomerase: fadB (Pla8534_61580).
Crotonoyl-CoA <=> (S)-3-Hydroxybutanoyl-CoA. (S)-3-Hydroxybutanoyl-CoA <=> Crotonoyl-CoA + H2O (R03026, EC 4.2.1.150, 4.2.1.17). Catalysed by short-chain-enoyl-CoA hydratase: echA8_2 (Pla8534_51520); 3-hydroxyacyl-CoA dehydrogenase / enoyl-CoA hydratase / 3-hydroxybutyryl-CoA epimerase / enoyl-CoA isomerase: fadB.
(S)-3-Hydroxybutanoyl-CoA <=> Acetoacetyl-CoA. (S)-3-Hydroxybutanoyl-CoA + NAD+ <=> Acetoacetyl-CoA + NADH + H+ (R01975, EC 1.1.1.35). Catalysed by 3-hydroxyacyl-CoA dehydrogenase / enoyl-CoA hydratase / 3-hydroxybutyryl-CoA epimerase / enoyl-CoA isomerase: fadB.
Acetoacetyl-CoA <=> Acetyl-CoA. 2 Acetyl-CoA <=> CoA + Acetoacetyl-CoA (R00238, EC 2.3.1.9). Catalysed by acetyl-CoA C-acetyltransferase: thlA (Pla8534_10010).
Hydrogen peroxide => Oxygen. 2 Hydrogen peroxide <=> Oxygen + 2 H2O (R00009, EC 1.11.1.6). Catalysed by catalase: katE (Pla8534_47510).
Glyoxylate + L-Glutamate => 2-Oxoglutarate + Glycine. Glycine + 2-Oxoglutarate <=> Glyoxylate + L-Glutamate (R00372, EC 2.6.1.44). Catalysed by alanine-glyoxylate transaminase / (R)-3-amino-2-methylpropionate-pyruvate transaminase: davT (Pla8534_41840); alanine-glyoxylate transaminase / serine-glyoxylate transaminase / serine-pyruvate transaminase: pucG.
Glyoxylate => Glycine. L-Alanine + Glyoxylate <=> Pyruvate + Glycine (R00369, EC 2.6.1.44). Catalysed by alanine-glyoxylate transaminase / (R)-3-amino-2-methylpropionate-pyruvate transaminase: davT; alanine-glyoxylate transaminase / serine-glyoxylate transaminase / serine-pyruvate transaminase: pucG.
CO2 <=> Formylmethanofuran. Formylmethanofuran + 2 Oxidized ferredoxin + H2O <=> Methanofuran + 2 Reduced ferredoxin + CO2 + 2 H+ (R03015, EC 1.2.7.12). Catalysed by formylmethanofuran dehydrogenase subunit A: fhcA_1 (Pla8534_30090), fhcA_2 (Pla8534_57260); formylmethanofuran dehydrogenase subunit B: fhcB (Pla8534_56570); formylmethanofuran dehydrogenase subunit C: fhcC_1 (Pla8534_30080), fhcC_2 (Pla8534_50960); formylmethanofuran dehydrogenase subunit D: Pla8534_30120.
Formylmethanofuran => 5-Formyl-5,6,7,8-tetrahydromethanopterin. Formylmethanofuran + 5,6,7,8-Tetrahydromethanopterin <=> Methanofuran + 5-Formyl-5,6,7,8-tetrahydromethanopterin (R03390, EC 2.3.1.101). Catalysed by formylmethanofuran--tetrahydromethanopterin N-formyltransferase: fhcD (Pla8534_21150).
5-Formyl-5,6,7,8-tetrahydromethanopterin <=> 5,10-Methenyltetrahydromethanopterin. 5,10-Methenyltetrahydromethanopterin + H2O <=> 5-Formyl-5,6,7,8-tetrahydromethanopterin + H+ (R03464, EC 3.5.4.27). Catalysed by methenyltetrahydromethanopterin cyclohydrolase: mch (Pla8534_46610).
Acetate => Acetyl-CoA. ATP + Acetate + CoA <=> AMP + Diphosphate + Acetyl-CoA (R00235, EC 6.2.1.1). Catalysed by acetyl-CoA synthetase: acsA (Pla8534_20080).
10-Formyltetrahydrofolate => 5,10-Methenyltetrahydrofolate. 5,10-Methenyltetrahydrofolate + H2O <=> 10-Formyltetrahydrofolate + H+ (R01655, EC 3.5.4.9). Catalysed by methylenetetrahydrofolate dehydrogenase (NADP+) / methenyltetrahydrofolate cyclohydrolase: folD (Pla8534_11950).
5,10-Methenyltetrahydrofolate => 5,10-Methylenetetrahydrofolate. 5,10-Methylenetetrahydrofolate + NADP+ <=> 5,10-Methenyltetrahydrofolate + NADPH (R01220, EC 1.5.1.5). Catalysed by methylenetetrahydrofolate dehydrogenase (NADP+) / methenyltetrahydrofolate cyclohydrolase: folD.
5,10-Methylenetetrahydrofolate => 5-Methyltetrahydrofolate. 5-Methyltetrahydrofolate + NAD+ <=> 5,10-Methylenetetrahydrofolate + NADH + H+ (R07168, EC 1.5.1.54). Catalysed by methylenetetrahydrofolate reductase (NADH): metF (Pla8534_55980).
3-Oxopropanoate => Acetyl-CoA. 3-Oxopropanoate + CoA + NAD+ <=> Acetyl-CoA + CO2 + NADH + H+ (R00705, EC 1.2.1.18, 1.2.1.27). Catalysed by malonate-semialdehyde dehydrogenase (acetylating) / methylmalonate-semialdehyde dehydrogenase: iolA (Pla8534_41850).
3-Oxopropanoate => Acetyl-CoA. 3-Oxopropanoate + CoA + NADP+ <=> Acetyl-CoA + CO2 + NADPH + H+ (R00706, EC 1.2.1.18). Catalysed by malonate-semialdehyde dehydrogenase (acetylating) / methylmalonate-semialdehyde dehydrogenase: iolA.
Oxaloacetate => Phosphoenolpyruvate. ATP + Oxaloacetate <=> ADP + Phosphoenolpyruvate + CO2 (R00341, EC 4.1.1.49). Catalysed by phosphoenolpyruvate carboxykinase (ATP): pckA (Pla8534_47830).
D-Ribose 5-phosphate <=> 5-Phospho-alpha-D-ribose 1-diphosphate. ATP + D-Ribose 5-phosphate <=> AMP + 5-Phospho-alpha-D-ribose 1-diphosphate (R01049, EC 2.7.6.1). Catalysed by ribose-phosphate pyrophosphokinase: prs (Pla8534_41460).
2-Oxoglutarate <=> L-Glutamate. L-Glutamate + NADP+ + H2O <=> 2-Oxoglutarate + Ammonia + NADPH + H+ (R00248, EC 1.4.1.3). Catalysed by glutamate dehydrogenase (NAD(P)+): gdhA (Pla8534_25030).
2-Oxoglutarate => Succinyl-CoA. 2-Oxoglutarate + CoA + NAD+ <=> Succinyl-CoA + CO2 + NADH + H+ (R08549, EC 1.2.1.105). Catalysed by 2-oxoglutarate dehydrogenase E1 component: sucA; dihydrolipoyl dehydrogenase: lpdA; 2-oxoglutarate dehydrogenase E2 component (dihydrolipoamide succinyltransferase): sucB.
alpha-D-Glucose 6-phosphate <=> beta-D-Fructose 6-phosphate (R02740, EC 5.3.1.9). Catalysed by glucose-6-phosphate isomerase: pgi.
L-Serine => Ammonia + Pyruvate. L-Serine <=> Pyruvate + Ammonia (R00220, EC 4.3.1.19). Catalysed by threonine dehydratase: ilvA (Pla8534_46450).
Formylmethanofuran => Formate. Formylmethanofuran + H2O <=> Formate + Methanofuran (R08060, EC 1.2.7.12). Catalysed by formylmethanofuran dehydrogenase subunit A: fhcA_1, fhcA_2; formylmethanofuran dehydrogenase subunit B: fhcB; formylmethanofuran dehydrogenase subunit C: fhcC_1, fhcC_2; formylmethanofuran dehydrogenase subunit D: Pla8534_30120.
Formaldehyde => 5,10-Methylenetetrahydromethanopterin. 5,6,7,8-Tetrahydromethanopterin + Formaldehyde <=> 5,10-Methylenetetrahydromethanopterin + H2O (R08058, EC 4.2.1.147). Catalysed by 5,6,7,8-tetrahydromethanopterin hydro-lyase: fae (Pla8534_42870).
Links beta-D-Glucose and D-Glucono-1,5-lactone. beta-D-Glucose + NAD+ <=> D-Glucono-1,5-lactone + NADH + H+ (R01520, EC 1.1.1.47). Catalysed by glucose 1-dehydrogenase: gdhI_1 (Pla8534_02520), ycdF_2 (Pla8534_12880), fabG_6 (Pla8534_34130).
D-Glucono-1,5-lactone => D-Gluconic acid. D-Glucono-1,5-lactone + H2O <=> D-Gluconic acid (R01519, EC 3.1.1.17). Catalysed by gluconolactonase: gnl_1 (Pla8534_02670), gnl_2 (Pla8534_06920), gnl_3 (Pla8534_14600), gnl_4 (Pla8534_23690), gnl_6 (Pla8534_32310), gnl_7 (Pla8534_32770), gnl_8 (Pla8534_39500), gnl_9 (Pla8534_41520), gnl_11 (Pla8534_56580).
Links beta-D-Glucose and D-Glucono-1,5-lactone. beta-D-Glucose + NADP+ <=> D-Glucono-1,5-lactone + NADPH + H+ (R01521, EC 1.1.1.47). Catalysed by glucose 1-dehydrogenase: gdhI_1, ycdF_2, fabG_6.

Other genes on the map
yjjN_1 (Pla8534_25860): Putative L-galactonate oxidoreductase [K22969; EC 1.1.1.47]
yjmD (Pla8534_53120): putative zinc-type alcohol dehydrogenase-like protein YjmD [K22969; EC 1.1.1.47]

Modules complete in this genome
Cysteine biosynthesis, serine => cysteine (M00021)
Citrate cycle, first carbon oxidation, oxaloacetate => 2-oxoglutarate (M00010)
Citrate cycle, second carbon oxidation, 2-oxoglutarate => oxaloacetate (M00011)
Glycolysis, core module involving three-carbon compounds (M00002)
Pentose phosphate pathway (Pentose phosphate cycle) (M00004)
PRPP biosynthesis, ribose-5P => PRPP (M00005)
Pentose phosphate pathway, oxidative phase, glucose-6P => ribulose-5P (M00006)
Glycolysis (Embden-Meyerhof pathway), glucose => pyruvate (M00001)
Pentose phosphate pathway, non-oxidative phase, fructose-6P => ribose-5P (M00007)
Citrate cycle (TCA cycle, Krebs cycle) (M00009)
Glycine cleavage system (M00621)
Phosphate acetyltransferase-acetate kinase pathway, acetyl-CoA => acetate (M00579)
CAM (Crassulacean acid metabolism), dark (M00168)
Pyruvate oxidation, pyruvate => acetyl-CoA (M00307)
Methylcitrate cycle (M00982)
